One subsystem of kegg_model (ArnaudBelcour/kegg2bipartitegraph), a genome-scale metabolic model of an organism or community that the file does not name: 33 reactions and 68 genes.

- N-Acetylornithine + H2O → Acetate + L-Ornithine in the cytosol. N2-acetyl-L-ornithine amidohydrolase, encoded by K01438 or K14677.
- Carbamoyl phosphate + L-Ornithine → Orthophosphate + L-Citrulline in the cytosol. carbamoyl-phosphate:L-ornithine carbamoyltransferase, encoded by K00611.
- ATP + L-Citrulline + L-Aspartate → AMP + Diphosphate + N-(L-Arginino)succinate in the cytosol. L-citrulline:L-aspartate ligase (AMP-forming), encoded by K01940.
- N-(L-Arginino)succinate → Fumarate + L-Arginine in the cytosol. 2-(Nomega-L-arginino)succinate arginine-lyase (fumarate-forming), encoded by K01755 or K14681.
- L-Arginine + H2O → L-Citrulline + Ammonia in the cytosol. L-arginine iminohydrolase, encoded by K01478.
- L-Arginine + 2 H2O → L-Ornithine + CO2 + 2 Ammonia in the cytosol. L-arginine aminodihydrolase (L-ornithine-forming), encoded by K27545.
- 2 L-Arginine + 4 Oxygen + 3 NADPH + 3 H+ → 2 Nitric oxide + 2 L-Citrulline + 3 NADP+ + 4 H2O in the cytosol. L-arginine,NADPH:oxygen oxidoreductase (nitric-oxide-forming), encoded by K13240 or K13241 or K13242 or K13427.
- L-Arginine + H2O → L-Ornithine + Urea in the cytosol. L-arginine amidinohydrolase, encoded by K01476.
- ATP + Urea + HCO3- → ADP + Orthophosphate + Urea-1-carboxylate in the cytosol. urea:carbon-dioxide ligase (ADP-forming), encoded by K01941 or K14541.
- Urea-1-carboxylate + H2O → 2 CO2 + 2 Ammonia in the cytosol. urea-1-carboxylate amidohydrolase, encoded by K01457 or K14541.
- Urea + 2 H2O → HCO3- + 2 Ammonia in the cytosol. urea amidohydrolase, encoded by K01427 or K01428 or K01429 or K01430 or K14048.
- 2 ATP + L-Glutamine + HCO3- + H2O → 2 ADP + Orthophosphate + L-Glutamate + Carbamoyl phosphate in the cytosol. HCO3-:L-glutamine amido-ligase (ADP-forming, carbamate-phosphorylating), encoded by K01954 or K01955 or K01956 or K11540 or K11541.
- L-Glutamate + NADP+ + H2O → 2-Oxoglutarate + Ammonia + NADPH + H+ in the cytosol. L-glutamate:NADP+ oxidoreductase (deaminating), encoded by K00261 or K00262 or K00265 or K00266.
- L-Aspartate + 2-Oxoglutarate → Oxaloacetate + L-Glutamate in the cytosol. L-aspartate:2-oxoglutarate aminotransferase, encoded by K00811 or K00812 or K00813 or K11358 or K14454 or K14455.
- L-Glutamate + alpha-Aminoadipate carrier protein LysW + ATP → LysW-L-glutamate + ADP + Orthophosphate in the cytosol. LysW:L-glutamate ligase (ADP-forming), encoded by K19412 or K25032.
- LysW-L-glutamate + ATP → LysW-L-glutamyl 5-phosphate + ADP in the cytosol. ATP:LysW-L-glutamate 5-phosphotransferase, encoded by K05828.
- LysW-L-glutamyl 5-phosphate + NADPH + H+ → LysW-L-glutamate 5-semialdehyde + NADP+ + Orthophosphate in the cytosol. LysW-L-glutamate-5-semialdehyde:NADP+ 5-oxidoreductase (phosphorylating), encoded by K05829.
- LysW-L-glutamate 5-semialdehyde + L-Glutamate → LysW-L-ornithine + 2-Oxoglutarate in the cytosol. LysW-L-ornithine:2-oxoglutarate 5-aminotransferase, encoded by K05830.
- N-Acetylornithine + 2-Oxoglutarate → N-Acetyl-L-glutamate 5-semialdehyde + L-Glutamate in the cytosol. N2-acetyl-L-ornithine:2-oxoglutarate aminotransferase, encoded by K00818 or K00821.
- ATP + L-Glutamate + Ammonia → ADP + Orthophosphate + L-Glutamine in the cytosol. L-glutamate:ammonia ligase (ADP-forming), encoded by K01915.
- L-Glutamine + H2O → L-Glutamate + Ammonia in the cytosol. L-glutamine amidohydrolase, encoded by K01425 or K01954 or K01955 or K01956 or K05597 or K11540 or K11541 or K23265.
- Acetyl-CoA + L-Glutamate → CoA + N-Acetyl-L-glutamate in the cytosol. acetyl-CoA:L-glutamate N-acetyltransferase, encoded by K00618 or K00619 or K00620 or K11067 or K14681 or K14682 or K22476 or K22477 or K22478.
- ATP + N-Acetyl-L-glutamate → ADP + N-Acetyl-L-glutamate 5-phosphate in the cytosol. ATP:N-acetyl-L-glutamate 5-phosphotransferase, encoded by K00930 or K12659 or K22478.
- N-Acetylornithine + L-Glutamate → L-Ornithine + N-Acetyl-L-glutamate in the cytosol. N2-acetyl-L-ornithine:L-glutamate N-acetyltransferase, encoded by K00620.
- L-Glutamate + NAD+ + H2O → 2-Oxoglutarate + Ammonia + NADH + H+ in the cytosol. L-glutamate:NAD+ oxidoreductase (deaminating), encoded by K00260 or K00261 or K15371.
- L-Alanine + 2-Oxoglutarate → Pyruvate + L-Glutamate in the cytosol. L-alanine:2-oxoglutarate aminotransferase, encoded by K00814 or K14260 or K14272.
- N-Acetyl-L-glutamate 5-semialdehyde + Orthophosphate + NADP+ → N-Acetyl-L-glutamate 5-phosphate + NADPH + H+ in the cytosol. N-acetyl-L-glutamate-5-semialdehyde:NADP+ 5-oxidoreductase (phosphrylating), encoded by K00145 or K12659.
- LysW-L-ornithine + H2O → L-Ornithine + alpha-Aminoadipate carrier protein LysW in the cytosol. LysW-L-ornithine amidohydrolase, encoded by K05831.
- Carbamoyl phosphate + N-Acetylornithine → Orthophosphate + N-Acetyl-L-citrulline in the cytosol. carbamoyl-phosphate:N2-acetyl-L-ornithine carbamoyltransferase, encoded by K09065.
- N-Acetyl-L-citrulline + H2O → Acetate + L-Citrulline in the cytosol. N-acetyl-L-citrulline amidohydrolase, encoded by K01438.
- ATP + Ammonia + HCO3- → ADP + Carbamoyl phosphate + H2O in the cytosol. ATP:carbamate phosphotransferase, encoded by K00926.
- 2 L-Arginine + 3 Reduced flavodoxin + 4 Oxygen → 2 L-Citrulline + 2 Nitric oxide + 3 Oxidized flavodoxin + 4 H2O in the cytosol. L-arginine,reduced-flavodoxin:oxygen oxidoreductase (nitric-oxide-forming), encoded by K00491.
- 2 ATP + Ammonia + CO2 + H2O → 2 ADP + Orthophosphate + Carbamoyl phosphate in the cytosol. carbon-dioxide:ammonia ligase (ADP-forming,carbamate-phosphorylating), encoded by K01948.

Genes: K01478, K01954, K01955, K01956, K11540, K11541, K01457, K14541, K00261, K00262, K00265, K00266, K01940, K01941, K19412, K25032, K05829, K05831, K00811, K00812, K00813, K11358, K14454, K14455, K05828, K00926, K27545, K01438, K14677, K09065, K00611, K01425, K05597, K23265, K13240, K13241, K13242, K13427, K01755, K14681, K01427, K01428, K01429, K01430, K14048, K05830, K01915, K00818, K00821, K01476, K00930, K12659, K22478, K00618, K00619, K00620, K11067, K14682, K22476, K22477, K00491, K00145, K00814, K14260, K14272, K01948, K00260, K15371

Subsystem: Arginine biosynthesis